One subsystem of KBase model GCF_000026405.1, a genome-scale metabolic model of Leuconostoc citreum KM20: 18 reactions and 22 genes.
The model file names no subsystems; reactions are grouped by the subsystem or pathway that their identifiers have in BiGG, VMH, KEGG or MetaCyc, so a group may be only a fragment of its pathway.

reaction | equation | compartment | EC | gene rule | PMID
Salicin 6-phosphate glucohydrolase | H2O + Salicin-6P → beta-D-Glucose 6-phosphate + Saligenin | cytosol | 3.2.1.86 | LCK_RS00640 and LCK_RS04090 | -
beta-D-Glucose 6-phosphate ketol-isomerase | beta-D-Glucose 6-phosphate ⇌ D-fructose-6-phosphate | cytosol | 5.3.1.9 | LCK_RS01385 | -
ATP:beta-D-glucose 6-phosphotransferase | ATP + beta-D-Glucose ⇌ ADP + H+ + beta-D-Glucose 6-phosphate | cytosol | 2.7.1.1, 2.7.1.2 | LCK_RS05855 | -
alpha-D-Glucose 6-phosphate ketol-isomerase | D-glucose-6-phosphate ⇌ beta-D-Glucose 6-phosphate | cytosol | 5.1.3.15, 5.3.1.9 | LCK_RS01385 | -
D-Glyceraldehyde-3-phosphate:NAD+ oxidoreductase(phosphorylating) | NAD + Phosphate + Glyceraldehyde3-phosphate ⇌ NADH + H+ + 1,3-Bisphospho-D-glycerate | cytosol | 1.2.1.12, 1.2.1.59 | LCK_RS01575 | -
ATP:3-phospho-D-glycerate 1-phosphotransferase | ATP + 3-Phosphoglycerate ⇌ ADP + 1,3-Bisphospho-D-glycerate | cytosol | 2.7.2.3 | LCK_RS08335 | -
(S)-Lactate:NAD+ oxidoreductase | NAD + L-Lactate ⇌ NADH + Pyruvate + H+ | cytosol | 1.1.1.27 | LCK_RS08570 | -
ATP:pyruvate 2-O-phosphotransferase | ATP + Pyruvate ⇌ ADP + Phosphoenolpyruvate + H+ | cytosol | 2.7.1.40 | LCK_RS03660 | -
2-phospho-D-glycerate hydro-lyase (phosphoenolpyruvate-forming) | 2-Phospho-D-glycerate ⇌ H2O + Phosphoenolpyruvate | cytosol | 4.2.1.11 | LCK_RS07885 | -
pyruvate:thiamin diphosphate acetaldehydetransferase (decarboxylating) | Pyruvate + TPP + H+ → CO2 + 2-Hydroxyethyl-ThPP | cytosol | 1.2.4.1, 2.2.1.6, 4.1.1.1 | LCK_RS06815 or LCK_RS02240 | -
2-(alpha-Hydroxyethyl)thiamine diphosphate:lipoamide | Lipoamide + 2-Hydroxyethyl-ThPP ⇌ TPP + S-Acetyldihydrolipoamide | cytosol | 1.2.4.1 | LCK_RS02240 | -
acetyl-CoA:enzyme N6-(dihydrolipoyl)lysine S-acetyltransferase | Acetyl-CoA + Dihydrolipoamide ⇌ CoA + S-Acetyldihydrolipoamide | cytosol | 2.3.1.12 | LCK_RS02245 | -
D-glyceraldehyde-3-phosphate aldose-ketose-isomerase | Glyceraldehyde3-phosphate ⇌ Glycerone-phosphate | cytosol | 5.3.1.1 | LCK_RS07915 and LCK_RS07150 | -
Arbutin 6-phosphate glucohydrolase | H2O + Arbutin-6P → Quinol + beta-D-Glucose 6-phosphate | cytosol | 3.2.1.86 | LCK_RS00640 and LCK_RS04090 | -
2-Phospho-D-glycerate 2,3-phosphomutase | 2-Phospho-D-glycerate ⇌ 3-Phosphoglycerate | cytosol | 5.4.2.1, 5.4.2.11, 5.4.2.12 | LCK_RS07935 and LCK_RS02555 | -
Ethanol:NAD+ oxidoreductase | NAD + Ethanol ⇌ NADH + H+ + Acetaldehyde | cytosol | 1.1.1.1, 1.1.1.71 | LCK_RS00830 and LCK_RS00605 | -
alpha-D-Glucose 1-phosphate 1,6-phosphomutase | Glucose-1-phosphate ⇌ D-glucose-6-phosphate | cytosol | 5.4.2.2, 5.4.2.5 | LCK_RS06370 | -
D-glucose 1-epimerase | D-Glucose ⇌ beta-D-Glucose | cytosol | 5.1.3.3 | LCK_RS09085 and LCK_RS04195 and LCK_RS00365 | -

Subsystem: Glycolysis / Gluconeogenesis